Sulfur metabolism in Pseudomonas putida HB3267
Subsystem of AGORA2 Pseudomonas putida HB3267, a genome-scale metabolic model of Pseudomonas putida HB3267, version 2.01. It holds 9 reactions and 14 genes.
Reactions are grouped by the subsystem they have in other AGORA2 strains.

reaction | equation | compartment | EC | gene rule | PMID
Adenosine phosphosulfate reductase (Menaquinol) | Menaquinol 8 + Phosphoadenosine phosphosulfate => 2 proton + Menaquinone 8 + adenosine 3,5-bismonophosphate(4-) + Sulfite | cytoplasm | 1.8.4.8 | 1215088.3.1903_12.peg | -
AMP,sulfite:(FAD) oxidoreductase | AMP + Flavin adenine dinucleotide oxidized + 2 proton + Sulfite <=> 5-adenylyl sulfate(2-) + Flavin adenine dinucleotide reduced | cytoplasm | 1.8.99.2 | B479_RS01445 and B479_RS01450 | -
sulfite reductase (NADPH2) | 5 proton + 3 Nicotinamide adenine dinucleotide phosphate - reduced + Sulfite => 3 Water + Hydrogen sulfide + 3 Nicotinamide adenine dinucleotide phosphate | cytoplasm | 1.8.1.2 | 1215088.3.1954_14.peg | -
Thiosulfate Sulfurtransferase | hydrogen cyanide + thiosulfate(2-) <=> proton + Sulfite + thiocyanate | cytoplasm | 2.8.1.1 | B479_RS02475 | -
Sulfate adenyltransferase | ATP + GTP + Water + sulfate => 5-adenylyl sulfate(2-) + GDP + hydrogenphosphate + Diphosphate | cytoplasm | 2.7.7.4 | B479_RS22210 and B479_RS22215 | -
Taurine dioxygenase | 2-Oxoglutarate + O2 + Taurine => Aminoacetaldehyde + Carbon dioxide + proton + Sulfite + Succinate | cytoplasm | 1.14.11.17 | B479_RS01495 or B479_RS01600 or B479_RS01210 | -
FMN-dependent monooxygenase taurine | Reduced FMN + O2 + Taurine => Aminoacetaldehyde + FMN + Water + proton + Sulfite | cytoplasm | - | B479_RS01640 | -
AMP,sulfite:thioredoxin-disulfide oxidoreductase(adenosine-5-phosphosulfate-forming) | Water + Phosphoadenosine phosphosulfate + Reduced thioredoxin => AMP + 2 proton + hydrogenphosphate + Sulfite + Oxidized thioredoxin | cytoplasm | 1.8.4.10 | B479_RS09620 and B479_RS09620 | -
Thioredoxin reductase (EC 1.8.1.9) | proton + Nicotinamide adenine dinucleotide phosphate - reduced + Oxidized thioredoxin <=> Nicotinamide adenine dinucleotide phosphate + Reduced thioredoxin | cytoplasm | 1.8.1.9 | B479_RS19660 or B479_RS04480 | -